One subsystem of 28129.60 (emmamglass/PATHGENN), a genome-scale metabolic model of Prevotella denticola: 19 reactions and 21 genes.
The model file names no subsystems; reactions are grouped by the subsystem or pathway that their identifiers have in BiGG, VMH, KEGG or MetaCyc, so a group may be only a fragment of its pathway.
Gene identifiers with a prefix, such as pdn:HMPREF9137_1533, appear to be sequence matches in KEGG and can belong to other species.

- L-Serine + Tetrahydrofolate <-> Glycine + 5-10-Methylenetetrahydrofolate + H2O in the cytosol. 5,10-Methylenetetrahydrofolate:glycine hydroxymethyltransferase (EC 2.1.2.1), encoded by pdn:HMPREF9137_1533.
- Lipoylprotein + Glycine + H+ <-> S-Aminomethyldihydrolipoylprotein + CO2 in the cytosol. Glycine-Cleavage Complex (Lipoylprotein), Mitochondrial (EC 1.4.4.2), encoded by pdn:HMPREF9137_2190 or pdn:HMPREF9137_2191.
- Tetrahydrofolate + S-Aminomethyldihydrolipoylprotein <-> NH3 + 5-10-Methylenetetrahydrofolate + Dihydrolipolprotein in the cytosol. S-Aminomethyldihydrolipoylprotein:(6S)-Tetrahydrofolate Aminomethyltransferase (Ammonia-Forming) (EC 2.1.2.10), encoded by pdn:HMPREF9137_2193.
- Dihydrolipolprotein + NAD <-> NADH + H+ + Lipoylprotein in the cytosol. dihydrolipoylprotein:NAD+ oxidoreductase (EC 1.8.1.4), encoded by pdn:HMPREF9137_2189.
- Acetyl-CoA + Glycine <-> L-2-Amino-acetoacetate + CoA in the cytosol. Acetyl-Coa:Glycine C-Acetyltransferase (EC 2.3.1.29), encoded by pdn:HMPREF9137_0843.
- L-Threonine + NAD <-> NADH + H+ + L-2-Amino-acetoacetate in the cytosol. L-Threonine:NAD+ oxidoreductase (EC 1.1.1.103), encoded by spib:G8759_17270.
- L-Serine + Indoleglycerol phosphate <-> H2O + L-Tryptophan + Glyceraldehyde3-phosphate in the cytosol. Tryptophan Synthase (EC 4.2.1.20), encoded by pdn:HMPREF9137_0194.
- Creatine + H2O -> Urea + Sarcosine in the cytosol. Creatine amidinohydrolase (EC 3.5.3.3), encoded by rsk:RSKD131_0051.
- phosphoserine + 2-Oxoglutarate <-> 3-Phosphonooxypyruvate + L-Glutamate in the cytosol. 3Php Transaminase (EC 2.6.1.52), encoded by pdn:HMPREF9137_2470.
- 3-Phosphoglycerate + NAD <-> NADH + H+ + 3-Phosphonooxypyruvate in the cytosol. Phosphoglycerate Dehydrogenase (EC 1.1.1.95), encoded by pdn:HMPREF9137_2469.
- NAD + Glycerate <-> Hydroxypyruvate + NADH + H+ in the cytosol. D-Glycerate Dehydrogenase (EC 1.1.1.26, 1.1.1.29, 1.1.1.81), encoded by pdn:HMPREF9137_1962.
- NAD + L-Homoserine <-> NADH + H+ + L-Aspartate4-semialdehyde in the cytosol. Homoserine Dehydrogenase (EC 1.1.1.3), encoded by pdn:HMPREF9137_2449.
- 4-Phospho-L-aspartate + NADPH + H+ <-> L-Aspartate4-semialdehyde + NADP + Phosphate in the cytosol. Aspartate-Semialdehyde Dehydrogenase (EC 1.2.1.11), encoded by kci:CKCE_0405 or pdn:HMPREF9137_0256.
- NADP + L-Homoserine <-> NADPH + H+ + L-Aspartate4-semialdehyde in the cytosol. Homoserine Dehydrogenase (EC 1.1.1.3), encoded by pdn:HMPREF9137_2449.
- ATP + L-Aspartate <-> ADP + 4-Phospho-L-aspartate in the cytosol. Aspartate Kinase (EC 2.7.2.4), encoded by pdn:HMPREF9137_2449 or pdn:HMPREF9137_1034.
- Ectoine + H2O <-> (2S)-2-acetamido-4-aminobutanoate in the cytosol. R09800 (EC 3.5.4.44), encoded by pci:PCH70_18590 or rei:IE4771_PB00253.
- (2S)-2-acetamido-4-aminobutanoate + H2O <-> L-2,4-Diaminobutyrate + Acetate in the cytosol. N2-acetyl-L-2,4-diaminobutanoate amidohydrolase (EC 3.5.1.-, 3.5.1.125), encoded by daa:AKL17_0185.
- L-Serine -> NH3 + Pyruvate in the cytosol. L-Serine Ammonia-Lyase (EC 4.2.1.13, 4.3.1.17, 4.3.1.19), encoded by pdn:HMPREF9137_1128.
- L-Serine + CDP-diacylglycerol <-> CMP + H+ + ps_BS in the cytosol. Cdp-Diacylglycerol:L-Serine 3-Phosphatidyltransferase (EC 2.7.8.8), encoded by sand:H3309_10545.

Genes: pdn:HMPREF9137_1533, pdn:HMPREF9137_0194, rsk:RSKD131_0051, pdn:HMPREF9137_2190, pdn:HMPREF9137_2191, kci:CKCE_0405, pdn:HMPREF9137_0256, pdn:HMPREF9137_2470, pdn:HMPREF9137_2469, pdn:HMPREF9137_2189, pdn:HMPREF9137_1962, daa:AKL17_0185, pdn:HMPREF9137_2449, pdn:HMPREF9137_1034, pci:PCH70_18590, rei:IE4771_PB00253, pdn:HMPREF9137_1128, pdn:HMPREF9137_2193, pdn:HMPREF9137_0843, sand:H3309_10545, spib:G8759_17270

Subsystem: Glycine, serine and threonine metabolism